Reactions with no subsystem in an organism or community that the file does not name (part 1 of 3)
Subsystem of Aliivibrio_sp_A31_bc75_testmultiplegenomes (TheMEMOLab/SalmonMicrobialGenomeAtlas_SMGA), a genome-scale metabolic model of an organism or community that the file does not name. It holds 316 reactions and 248 genes.

- 2 H2O + 2 Ferricytochrome c-553 → 2 H+ + Hydrogen peroxide + 2 Ferrocytochrome c-553 in the cytosol. ferrocytochrome c hydrogen peroxide oxidoreductase (EC 1.11.1.5), encoded by Aliivibrio_sp._A31_bc75__testmultiplegenomes.RAST.CDS.3029.
- Nicotinamide adenine dinucleotide + D-Mannitol 1-phosphate ⇌ H+ + Nicotinamide adenine dinucleotide - reduced + D-Fructose 6-phosphate in the cytosol. D Mannitol 1 phosphate NAD plus 5 oxidoreductase (EC 1.1.1.17), encoded by Aliivibrio_sp._A31_bc75__testmultiplegenomes.RAST.CDS.2096.
- D-Glucose 6-phosphate ⇌ D-Fructose 6-phosphate in the cytosol. D glucose 6 phosphate aldose ketose isomerase (EC 5.3.1.9), encoded by Aliivibrio_sp._A31_bc75__testmultiplegenomes.RAST.CDS.1594.
- D-Mannose 6-phosphate ⇌ D-Fructose 6-phosphate in the cytosol. D mannose 6 phosphate aldose ketose isomerase (EC 5.3.1.8), encoded by Aliivibrio_sp._A31_bc75__testmultiplegenomes.RAST.CDS.556 or Aliivibrio_sp._A31_bc75__testmultiplegenomes.RAST.CDS.4215 or Aliivibrio_sp._A31_bc75__testmultiplegenomes.RAST.CDS.3217 or Aliivibrio_sp._A31_bc75__testmultiplegenomes.RAST.CDS.4162 or Aliivibrio_sp._A31_bc75__testmultiplegenomes.RAST.CDS.4151.
- H2O + L-Cystathionine → Pyruvate + Ammonium + L-Homocysteine in the cytosol. Cystathionine L homocysteine lyase deaminating (EC 4.4.1.8), encoded by Aliivibrio_sp._A31_bc75__testmultiplegenomes.RAST.CDS.671.
- Pyruvate + CTP → H+ + Phosphoenolpyruvate + CDP in the cytosol. CTP pyruvate 2 O phosphotransferase (EC 2.7.1.40), encoded by Aliivibrio_sp._A31_bc75__testmultiplegenomes.RAST.CDS.2202 or Aliivibrio_sp._A31_bc75__testmultiplegenomes.RAST.CDS.3559.
- CDP + grxr ⇌ H2O + DCDP + grxo in the cytosol. ribonucleoside diphosphate reductase CDP glutaredoxin, encoded by Aliivibrio_sp._A31_bc75__testmultiplegenomes.RAST.CDS.974 or Aliivibrio_sp._A31_bc75__testmultiplegenomes.RAST.CDS.127.
- 3'-Phosphoadenylyl sulfate + grxr ⇌ H+ + Adenosine 3',5'-bisphosphate + Sulfite + grxo in the cytosol. phosphoadenylyl sulfate reductase glutaredoxin (EC 1.8.4.8), encoded by Aliivibrio_sp._A31_bc75__testmultiplegenomes.RAST.CDS.127 or Aliivibrio_sp._A31_bc75__testmultiplegenomes.RAST.CDS.974.
- ADP + grxr ⇌ H2O + DADP + grxo in the cytosol. ribonucleoside diphosphate reductase ADP glutaredoxin, encoded by Aliivibrio_sp._A31_bc75__testmultiplegenomes.RAST.CDS.127 or Aliivibrio_sp._A31_bc75__testmultiplegenomes.RAST.CDS.974.
- H+ + GMP + DATP ⇌ GDP + DADP in the cytosol. Guanylate kinase, encoded by Aliivibrio_sp._A31_bc75__testmultiplegenomes.RAST.CDS.1782.
- UDP + grxr ⇌ H2O + DUDP + grxo in the cytosol. ribonucleoside diphosphate reductase UDP glutaredoxin, encoded by Aliivibrio_sp._A31_bc75__testmultiplegenomes.RAST.CDS.127 or Aliivibrio_sp._A31_bc75__testmultiplegenomes.RAST.CDS.974.
- H2O + Adenosine 3',5'-bisphosphate → Phosphate + AMP in the cytosol. Adenosine 3 5 bisphosphate 3 phosphohydrolase (EC 3.1.3.7), encoded by Aliivibrio_sp._A31_bc75__testmultiplegenomes.RAST.CDS.1992.
- Pyruvate + UTP → H+ + UDP + Phosphoenolpyruvate in the cytosol. UTP pyruvate 2 O phosphotransferase (EC 2.7.1.40), encoded by Aliivibrio_sp._A31_bc75__testmultiplegenomes.RAST.CDS.2202 or Aliivibrio_sp._A31_bc75__testmultiplegenomes.RAST.CDS.3559.
- H2O + 3-Phospho-D-glyceroyl phosphate → H+ + Phosphate + 3-Phospho-D-glycerate in the cytosol. 3 Phospho D glyceroyl phosphate phosphohydrolase (EC 3.6.1.7), encoded by Aliivibrio_sp._A31_bc75__testmultiplegenomes.RAST.CDS.279.
- Acetyl-CoA + Maltose → Coenzyme A + Acetyl-maltose in the cytosol. Acetyl CoA maltose O acetyltransferase (EC 2.3.1.79), encoded by Aliivibrio_sp._A31_bc75__testmultiplegenomes.RAST.CDS.464.
- Nicotinamide adenine dinucleotide + Dihydrolipoamide ⇌ H+ + Nicotinamide adenine dinucleotide - reduced + Lipoamide in the cytosol. Dihydrolipoamide NAD plus oxidoreductase (EC 1.8.1.4), encoded by Aliivibrio_sp._A31_bc75__testmultiplegenomes.RAST.CDS.2157 or Aliivibrio_sp._A31_bc75__testmultiplegenomes.RAST.CDS.1482.
- Nicotinamide adenine dinucleotide + 3-Hydroxy-2-methylpropanoate ⇌ H+ + Nicotinamide adenine dinucleotide - reduced + 2-Methyl-3-oxopropanoate in the cytosol. 3 Hydroxy 2 methylpropanoate NAD plus oxidoreductase (EC 1.1.1.31), encoded by Aliivibrio_sp._A31_bc75__testmultiplegenomes.RAST.CDS.1856 or Aliivibrio_sp._A31_bc75__testmultiplegenomes.RAST.CDS.2649.
- O-Succinylbenzoyl-CoA → Coenzyme A + 1,4-Dihydroxy-2-naphthoate in the cytosol. O Succinylbenzoyl CoA 1 4 dihydroxy 2 naphthoate lyase (EC 4.1.3.36), encoded by Aliivibrio_sp._A31_bc75__testmultiplegenomes.RAST.CDS.31.
- Hydroxy ethyl Thiamin diphosphate + 2-Oxobutanoate ⇌ Thiamine diphosphate + (S)-2-Aceto-2-hydroxybutanoate in the cytosol. S 2 Aceto 2 hydroxybutanoate pyruvate lyase carboxylating (EC 2.2.1.6), encoded by (Aliivibrio_sp._A31_bc75__testmultiplegenomes.RAST.CDS.2197 or Aliivibrio_sp._A31_bc75__testmultiplegenomes.RAST.CDS.1898) and (Aliivibrio_sp._A31_bc75__testmultiplegenomes.RAST.CDS.1897 or Aliivibrio_sp._A31_bc75__testmultiplegenomes.RAST.CDS.2198).
- 40.1102 ATP + 35.5403 H2O + 0.00280616 Thiamine diphosphate + 0.00280616 Riboflavin + 0.00280616 Nicotinamide adenine dinucleotide + 0.00280616 Fe2+ + 0.00280616 Iron (Fe3+) + 0.00280616 Nicotinamide adenine dinucleotide phosphate + 0.219088 L-Glutamate + 0.219088 L-Glutamine + 0.00280616 Reduced glutathione + 0.00280616 Coenzyme A + 0.0908319 UTP + 0.00280616 FMN + 0.00280616 Flavin adenine dinucleotide oxidized + 0.00280616 Pyridoxal 5'-phosphate + 0.127801 L-Methionine + 0.00280616 S-Adenosyl-L-methionine + 0.179456 L-Serine + 0.427934 L-Alanine + 0.00280616 Protoheme + 0.135407 GTP + 0.200831 L-Aspartate + 0.50987 Glycine + 0.00280616 UDP-N-acetyl-D-glucosamine + 0.285438 L-Lysine + 0.200831 L-Asparagine + 0.0841036 CTP + 0.00280616 Sulfate + 0.246697 L-Arginine + 0.00280616 Putrescine + 0.0472019 L-Tryptophan + 0.154519 L-Phenylalanine + 0.120677 L-Tyrosine + 0.211073 L-Threonine + 0.0761465 L-Cysteine + 0.00280616 5,6,7,8-Tetrahydrofolate + 0.00280616 10-Formyltetrahydrofolate + 0.00280616 5-Methyltetrahydrofolate + 0.00280616 Biotin + 0.0195795 DATP + 0.0792636 L-Histidine + 0.352233 L-Valine + 0.184355 L-Proline + 0.00280616 Adenosylcobalamin + 0.0124655 DGTP + 0.0195795 DTTP + 0.0124655 DCTP + 0.00280616 Siroheme + 0.0250106 Undecaprenyl diphosphate + 0.00280616 Zinc + 0.00280616 Spermidine + 0.00280616 Potassium + 0.375389 L-Leucine + 0.241799 L-Isoleucine + 0.00280616 ACP + 0.00280616 Calcium + 0.00280616 Copper + 0.00280616 Manganese + 0.0311453 Phosphatidylethanolamine (dioctadecanoyl, n-C18:0) + 0.0311453 Phosphatidylglycerol (dioctadecanoyl, n-C18:0) + 0.00280616 Chloride + 0.00280616 Co2+ + 0.00280616 Ubiquinone-8 + 0.00280616 Menaquinone 8 + 0.00280616 2-Demethylmenaquinone 8 + 0.0250106 Core oligosaccharide lipid A + 0.00280616 Magnesium + 0.0250106 PGP + 0.0311453 Cardiolipin (tetraoctadecanoyl, n-C18:0) + proteinsynth + dnarep + rnatrans → 40 H+ + 40 ADP + 39.9972 Phosphate + Biomass: total + 0.484608 Diphosphate + 0.00280616 5,6-Dimethylbenzimidazole + 0.00280616 Cobinamide + 0.00280616 Apoprotein + 0.0250106 PGPm1 in the cytosol. GramNegativeBiomass auto biomass, no gene assigned.
- Undecaprenyl-diphospho-N-acetylmuramoyl-(N-acetylglucosamine)-L-ala-D-glu-meso-2,6-diaminopimeloyl-D-ala-D-ala + PGPm1 ⇌ Undecaprenyl diphosphate + PGP in the cytosol. Peptidoglycan subunit synthesis, encoded by Aliivibrio_sp._A31_bc75__testmultiplegenomes.RAST.CDS.2160 or Aliivibrio_sp._A31_bc75__testmultiplegenomes.RAST.CDS.1465.
- ATP + H2O + Selenomethionine → H+ + Phosphate + Diphosphate + Se-Adenosylselenomethionine in the cytosol. ATP L selenomethione S adenosyltransferase (EC 2.5.1.6), encoded by Aliivibrio_sp._A31_bc75__testmultiplegenomes.RAST.CDS.2334.
- ATP + Ammonium + Undecaprenyl-diphospho-N-acetylmuramoyl-(N-acetylglucosamine)-L-alanyl-D-glutamyl-L-lysyl-D-alanyl-D-alanine → H+ + ADP + Phosphate + Undecaprenyl-diphospho-N-acetylmuramoyl-(N-acetylglucosamine)-L-alanyl-D-glutaminyl-L-lysyl-D-alanyl-D-alanine in the cytosol. Undecaprenyl diphospho N acetylmuramoyl N acetylglucosamine (EC 6.3.1.2), encoded by Aliivibrio_sp._A31_bc75__testmultiplegenomes.RAST.CDS.1790.
- ATP + Ammonium + Undecaprenyl-diphospho-N-acetylmuramoyl-(N-acetylglucosamine)-L-ala-D-glu-meso-2,6-diaminopimeloyl-D-ala-D-ala → H+ + ADP + Phosphate + Undecaprenyl-diphospho-N-acetylmuramoyl-(N-acetylglucosamine)-L-alanyl-D-glutaminyl-meso-2,6-diaminopimeloyl-D-alanyl-D-alanine in the cytosol. Undecaprenyl diphospho N acetylmuramoyl N acetylglucosamine (EC 6.3.1.2), encoded by Aliivibrio_sp._A31_bc75__testmultiplegenomes.RAST.CDS.1790.
- Isopentenyl diphosphate + All trans Pentaprenyl diphosphate → H+ + Diphosphate + All trans Hexaprenyl diphosphate in the cytosol. R05613 (EC 2.5.1.-, 2.5.1.33), encoded by Aliivibrio_sp._A31_bc75__testmultiplegenomes.RAST.CDS.1619.
- Isopentenyl diphosphate + All trans Hexaprenyl diphosphate → H+ + Diphosphate + All-trans-Heptaprenyl diphosphate in the cytosol. R05612 (EC 2.5.1.-, 2.5.1.30), encoded by Aliivibrio_sp._A31_bc75__testmultiplegenomes.RAST.CDS.1619.
- 2 O2 + Nicotinamide adenine dinucleotide - reduced + 2 Nitric oxide → H+ + Nicotinamide adenine dinucleotide + 2 Nitrate in the cytosol. nitric oxide NADPH2 oxygen oxidoreductase (EC 1.14.12.17), encoded by Aliivibrio_sp._A31_bc75__testmultiplegenomes.RAST.CDS.2140.
- 2 O2 + Nicotinamide adenine dinucleotide phosphate - reduced + 2 Nitric oxide → H+ + Nicotinamide adenine dinucleotide phosphate + 2 Nitrate in the cytosol. nitric oxide NADPH2 oxygen oxidoreductase (EC 1.14.12.17), encoded by Aliivibrio_sp._A31_bc75__testmultiplegenomes.RAST.CDS.2140.
- H2O + 5-Hydroxyisourate → H+ + CO2 + alltn_R in the cytosol. R06063, encoded by unknown gene.
- H2O + 5-Hydroxyisourate → H+ + CO2 + Allantoin in the cytosol. R06064, encoded by unknown gene.
- ATP + Coenzyme A + Fatty acid (Iso-C14:0) → Diphosphate + AMP + itdcoa in the cytosol. FACOAL140ISO (EC 6.2.1.3), encoded by Aliivibrio_sp._A31_bc75__testmultiplegenomes.RAST.CDS.2752 or Aliivibrio_sp._A31_bc75__testmultiplegenomes.RAST.CDS.2196 or Aliivibrio_sp._A31_bc75__testmultiplegenomes.RAST.CDS.1353 or Aliivibrio_sp._A31_bc75__testmultiplegenomes.RAST.CDS.2204.
- Glycerol 3-phosphate + itdcoa → Coenzyme A + 1itdecg3p in the cytosol. isotetradecanoyl glycerol 3 phosphate O acyltransferase (EC 2.3.1.15), encoded by Aliivibrio_sp._A31_bc75__testmultiplegenomes.RAST.CDS.2011.
- ATP + Coenzyme A + Fatty acid (Anteiso-C15:0) → Diphosphate + AMP + aipdcoa in the cytosol. FACOAL150anteiso (EC 6.2.1.3), encoded by Aliivibrio_sp._A31_bc75__testmultiplegenomes.RAST.CDS.2204 or Aliivibrio_sp._A31_bc75__testmultiplegenomes.RAST.CDS.1353 or Aliivibrio_sp._A31_bc75__testmultiplegenomes.RAST.CDS.2196 or Aliivibrio_sp._A31_bc75__testmultiplegenomes.RAST.CDS.2752.
- Glycerol 3-phosphate + aipdcoa → Coenzyme A + 1aipdecg3p in the cytosol. anteisopentadecanoyl glycerol 3 phosphate O acyltransferase (EC 2.3.1.15), encoded by Aliivibrio_sp._A31_bc75__testmultiplegenomes.RAST.CDS.2011.
- ATP + Coenzyme A + Fatty acid (Iso-C15:0) → Diphosphate + AMP + ipdcoa in the cytosol. FACOAL150ISO (EC 6.2.1.3), encoded by Aliivibrio_sp._A31_bc75__testmultiplegenomes.RAST.CDS.2752 or Aliivibrio_sp._A31_bc75__testmultiplegenomes.RAST.CDS.1353 or Aliivibrio_sp._A31_bc75__testmultiplegenomes.RAST.CDS.2196 or Aliivibrio_sp._A31_bc75__testmultiplegenomes.RAST.CDS.2204.
- Glycerol 3-phosphate + ipdcoa → Coenzyme A + 1ipdecg3p in the cytosol. isopentadecanoyl glycerol 3 phosphate O acyltransferase (EC 2.3.1.15), encoded by Aliivibrio_sp._A31_bc75__testmultiplegenomes.RAST.CDS.2011.
- ATP + Coenzyme A + Fatty acid (iso-C16:0) → Diphosphate + AMP + ihdcoa in the cytosol. FACOAL160ISO (EC 6.2.1.3), encoded by Aliivibrio_sp._A31_bc75__testmultiplegenomes.RAST.CDS.2204 or Aliivibrio_sp._A31_bc75__testmultiplegenomes.RAST.CDS.2752 or Aliivibrio_sp._A31_bc75__testmultiplegenomes.RAST.CDS.2196 or Aliivibrio_sp._A31_bc75__testmultiplegenomes.RAST.CDS.1353.
- Glycerol 3-phosphate + ihdcoa → Coenzyme A + 1ihdecg3p in the cytosol. isohexadecanoyl glycerol 3 phosphate O acyltransferase (EC 2.3.1.15), encoded by Aliivibrio_sp._A31_bc75__testmultiplegenomes.RAST.CDS.2011.
- ATP + Coenzyme A + Fatty acid (Anteiso-C17:0) → Diphosphate + AMP + aihpdcoa in the cytosol. FACOAL170anteiso (EC 6.2.1.3), encoded by Aliivibrio_sp._A31_bc75__testmultiplegenomes.RAST.CDS.2204 or Aliivibrio_sp._A31_bc75__testmultiplegenomes.RAST.CDS.2196 or Aliivibrio_sp._A31_bc75__testmultiplegenomes.RAST.CDS.1353 or Aliivibrio_sp._A31_bc75__testmultiplegenomes.RAST.CDS.2752.
- Glycerol 3-phosphate + aihpdcoa → Coenzyme A + 1aihpdecg3p in the cytosol. anteisoheptadecanoyl glycerol 3 phosphate O acyltransferase (EC 2.3.1.15), encoded by Aliivibrio_sp._A31_bc75__testmultiplegenomes.RAST.CDS.2011.
- ATP + Coenzyme A + Fatty acid (Iso-C17:0) → Diphosphate + AMP + ihpdcoa in the cytosol. FACOAL170ISO (EC 6.2.1.3), encoded by Aliivibrio_sp._A31_bc75__testmultiplegenomes.RAST.CDS.2204 or Aliivibrio_sp._A31_bc75__testmultiplegenomes.RAST.CDS.2752 or Aliivibrio_sp._A31_bc75__testmultiplegenomes.RAST.CDS.1353 or Aliivibrio_sp._A31_bc75__testmultiplegenomes.RAST.CDS.2196.
- Glycerol 3-phosphate + ihpdcoa → Coenzyme A + 1ihpdecg3p in the cytosol. isoheptadecanoyl glycerol 3 phosphate O acyltransferase (EC 2.3.1.15), encoded by Aliivibrio_sp._A31_bc75__testmultiplegenomes.RAST.CDS.2011.
- 4-methyl-3-hydroxy-hexanoyl-ACP ⇌ H2O + 4mthex2eACP in the cytosol. 4 methyl 3 hydroxy hexanoyl ACP hydro lyase (EC 4.2.1.0), encoded by Aliivibrio_sp._A31_bc75__testmultiplegenomes.RAST.CDS.2497 or Aliivibrio_sp._A31_bc75__testmultiplegenomes.RAST.CDS.518.
- 6m3hocACP ⇌ H2O + 6mtoct2eACP in the cytosol. 6 methyl 3 hydroxy octanoyl ACP hydro lyase (EC 4.2.1.0), encoded by Aliivibrio_sp._A31_bc75__testmultiplegenomes.RAST.CDS.518.
- 8m3hdcaACP ⇌ H2O + 8mtdec2eACP in the cytosol. 8 methyl 3 hydroxy decanoyl ACP hydro lyase (EC 4.2.1.0), encoded by Aliivibrio_sp._A31_bc75__testmultiplegenomes.RAST.CDS.518.
- 10m3hddcaACP ⇌ H2O + 10mtddec2eACP in the cytosol. 10 methyl 3 hydroxy dodecanoyl ACP hydro lyase (EC 4.2.1.0), encoded by Aliivibrio_sp._A31_bc75__testmultiplegenomes.RAST.CDS.2497 or Aliivibrio_sp._A31_bc75__testmultiplegenomes.RAST.CDS.518.
- 12m3hmyrsACP ⇌ H2O + 12mtmrs2eACP in the cytosol. 12 methyl 3 hydroxy tetra decanoyl ACP hydro lyase (EC 4.2.1.0), encoded by Aliivibrio_sp._A31_bc75__testmultiplegenomes.RAST.CDS.518.
- 14m3hpalmACP ⇌ H2O + 14mtpalm2eACP in the cytosol. 14 methyl 3 hydroxy hexa decanoyl ACP hydro lyase (EC 4.2.1.0), encoded by Aliivibrio_sp._A31_bc75__testmultiplegenomes.RAST.CDS.2497 or Aliivibrio_sp._A31_bc75__testmultiplegenomes.RAST.CDS.518.
- 5m3hhexACP ⇌ H2O + 5mthex2eACP in the cytosol. 5 methyl 3 hydroxy hexanoyl ACP hydro lyase (EC 4.2.1.0), encoded by Aliivibrio_sp._A31_bc75__testmultiplegenomes.RAST.CDS.2497 or Aliivibrio_sp._A31_bc75__testmultiplegenomes.RAST.CDS.518.
- 7m3hocACP ⇌ H2O + 7mtoct2eACP in the cytosol. 7 methyl 3 hydroxy octanoyl ACP hydro lyase (EC 4.2.1.0), encoded by Aliivibrio_sp._A31_bc75__testmultiplegenomes.RAST.CDS.2497 or Aliivibrio_sp._A31_bc75__testmultiplegenomes.RAST.CDS.518.
- 9m3hdcaACP ⇌ H2O + 9mtdec2eACP in the cytosol. 9 methyl 3 hydroxy decanoyl ACP hydro lyase (EC 4.2.1.0), encoded by Aliivibrio_sp._A31_bc75__testmultiplegenomes.RAST.CDS.518.
- 11m3hddcaACP ⇌ H2O + 11mtddec2eACP in the cytosol. 11 methyl 3 hydroxy dodecanoyl ACP hydro lyase (EC 4.2.1.0), encoded by Aliivibrio_sp._A31_bc75__testmultiplegenomes.RAST.CDS.518 or Aliivibrio_sp._A31_bc75__testmultiplegenomes.RAST.CDS.2497.
- 13m3hmyrsACP ⇌ H2O + 13mtmrs2eACP in the cytosol. 13 methyl 3 hydroxy tetra decanoyl ACP hydro lyase (EC 4.2.1.0), encoded by Aliivibrio_sp._A31_bc75__testmultiplegenomes.RAST.CDS.518.
- 15m3hpalmACP ⇌ H2O + 15mtpalm2eACP in the cytosol. 15 methyl 3 hydroxy hexa decanoyl ACP hydro lyase (EC 4.2.1.0), encoded by Aliivibrio_sp._A31_bc75__testmultiplegenomes.RAST.CDS.518 or Aliivibrio_sp._A31_bc75__testmultiplegenomes.RAST.CDS.2497.
- Coenzyme A + Myristoyl-ACP (n-C14:0ACP) ⇌ Tetradecanoyl-CoA (n-C14:0CoA) + ACP in the cytosol. Acyl carrier protein acetyltransferase, encoded by Aliivibrio_sp._A31_bc75__testmultiplegenomes.RAST.CDS.2721.
- H+ + Coenzyme A + Octadecanoyl-ACP (n-C18:0ACP) ⇌ ACP + Stearoyl-CoA (n-C18:0CoA) in the cytosol. stearyl ACP acyl carrier protein transferase (EC 2.3.1.3), encoded by Aliivibrio_sp._A31_bc75__testmultiplegenomes.RAST.CDS.2721.
- ATP + ACP + Tetradecenoate (n-C14:1) → 2 H+ + Diphosphate + AMP + Cis-tetradec-7-enoyl-[acyl-carrier protein] (n-C14:1) in the cytosol. acyl acyl carrier protein synthetase n C14 1 (EC 6.2.1.20), encoded by Aliivibrio_sp._A31_bc75__testmultiplegenomes.RAST.CDS.1026 or Aliivibrio_sp._A31_bc75__testmultiplegenomes.RAST.CDS.1025 or Aliivibrio_sp._A31_bc75__testmultiplegenomes.RAST.CDS.2723.
- 2 H+ + Glycerol 3-phosphate + Cis-tetradec-7-enoyl-[acyl-carrier protein] (n-C14:1) → ACP + 1-tetradec-7-enoyl-sn-glycerol 3-phosphate in the cytosol. glycerol 3 phosphate acyltransferase C14 1 (EC 2.3.1.15), encoded by Aliivibrio_sp._A31_bc75__testmultiplegenomes.RAST.CDS.2011 or (Aliivibrio_sp._A31_bc75__testmultiplegenomes.RAST.CDS.1026 or Aliivibrio_sp._A31_bc75__testmultiplegenomes.RAST.CDS.2723 or Aliivibrio_sp._A31_bc75__testmultiplegenomes.RAST.CDS.1025).
- H2O + 1-tetradec-7-enoyl-sn-glycerol 3-phosphate → 2 H+ + Glycerol 3-phosphate + Tetradecenoate (n-C14:1) in the cytosol. Lysophospholipase L1 2 acylglycerophosphotidate n C14 1 periplasm (EC 3.1.1.5), encoded by (Aliivibrio_sp._A31_bc75__testmultiplegenomes.RAST.CDS.2765 or Aliivibrio_sp._A31_bc75__testmultiplegenomes.RAST.CDS.4212) or (Aliivibrio_sp._A31_bc75__testmultiplegenomes.RAST.CDS.788 or Aliivibrio_sp._A31_bc75__testmultiplegenomes.RAST.CDS.1973).
- Glycerol 3-phosphate + Dodecanoyl-ACP (n-C12:0ACP) → ACP + 1-dodecanoyl-sn-glycerol 3-phosphate in the cytosol. glycerol 3 phosphate acyltransferase C12 0 (EC 2.3.1.15), encoded by Aliivibrio_sp._A31_bc75__testmultiplegenomes.RAST.CDS.2011 or (Aliivibrio_sp._A31_bc75__testmultiplegenomes.RAST.CDS.2723 or Aliivibrio_sp._A31_bc75__testmultiplegenomes.RAST.CDS.1025 or Aliivibrio_sp._A31_bc75__testmultiplegenomes.RAST.CDS.1026).
- H2O + 1-dodecanoyl-sn-glycerol 3-phosphate ⇌ H+ + Glycerol 3-phosphate + Dodecanoate (n-C12:0) in the cytosol. Lysophospholipase L1 2 acylglycerophosphotidate n C12 0 periplasm (EC 3.1.1.5), encoded by (Aliivibrio_sp._A31_bc75__testmultiplegenomes.RAST.CDS.2765 or Aliivibrio_sp._A31_bc75__testmultiplegenomes.RAST.CDS.4212) or (Aliivibrio_sp._A31_bc75__testmultiplegenomes.RAST.CDS.788 or Aliivibrio_sp._A31_bc75__testmultiplegenomes.RAST.CDS.1973).
- ATP + ACP + Dodecanoate (n-C12:0) → H+ + Diphosphate + AMP + Dodecanoyl-ACP (n-C12:0ACP) in the cytosol. laurate acyl carrier protein ligase (EC 6.2.1.20), encoded by (Aliivibrio_sp._A31_bc75__testmultiplegenomes.RAST.CDS.1026 or Aliivibrio_sp._A31_bc75__testmultiplegenomes.RAST.CDS.1025 or Aliivibrio_sp._A31_bc75__testmultiplegenomes.RAST.CDS.2723) or Aliivibrio_sp._A31_bc75__testmultiplegenomes.RAST.CDS.35.
- H2O + 1-Acyl-sn-glycero-3-phosphoethanolamine (n-C12:0) ⇌ H+ + Sn-Glycero-3-phosphoethanolamine + Dodecanoate (n-C12:0) in the cytosol. Lysophospholipase L1 2 acylglycerophosphoethanolamine n C12 0 periplasm (EC 3.1.1.5), encoded by (Aliivibrio_sp._A31_bc75__testmultiplegenomes.RAST.CDS.4212 or Aliivibrio_sp._A31_bc75__testmultiplegenomes.RAST.CDS.2765) or (Aliivibrio_sp._A31_bc75__testmultiplegenomes.RAST.CDS.788 or Aliivibrio_sp._A31_bc75__testmultiplegenomes.RAST.CDS.1973).
- H2O + 1-Acyl-sn-glycero-3-phosphoglycerol (n-C12:0) ⇌ H+ + Dodecanoate (n-C12:0) + Glycerophosphoglycerol in the cytosol. Lysophospholipase L1 2 acylglycerophosphoglycerol n C12 0 periplasm (EC 3.1.1.5), encoded by (Aliivibrio_sp._A31_bc75__testmultiplegenomes.RAST.CDS.2765 or Aliivibrio_sp._A31_bc75__testmultiplegenomes.RAST.CDS.4212) or (Aliivibrio_sp._A31_bc75__testmultiplegenomes.RAST.CDS.788 or Aliivibrio_sp._A31_bc75__testmultiplegenomes.RAST.CDS.1973).
- H2O + 2-dodecanoyl-sn-glycerol 3-phosphate ⇌ 2 H+ + Glycerol 3-phosphate + Dodecanoate (n-C12:0) in the cytosol. Lysophospholipase L2 2 acylglycerophosphotidate n C12 0 (EC 3.1.1.5), encoded by (Aliivibrio_sp._A31_bc75__testmultiplegenomes.RAST.CDS.4212 or Aliivibrio_sp._A31_bc75__testmultiplegenomes.RAST.CDS.2765) or (Aliivibrio_sp._A31_bc75__testmultiplegenomes.RAST.CDS.1973 or Aliivibrio_sp._A31_bc75__testmultiplegenomes.RAST.CDS.788).
- H2O + 2-Acyl-sn-glycero-3-phosphoethanolamine (n-C12:0) ⇌ H+ + Sn-Glycero-3-phosphoethanolamine + Dodecanoate (n-C12:0) in the cytosol. Lysophospholipase L2 2 acylglycerophosphoethanolamine n C12 0 (EC 3.1.1.5), encoded by (Aliivibrio_sp._A31_bc75__testmultiplegenomes.RAST.CDS.2765 or Aliivibrio_sp._A31_bc75__testmultiplegenomes.RAST.CDS.4212) or (Aliivibrio_sp._A31_bc75__testmultiplegenomes.RAST.CDS.1973 or Aliivibrio_sp._A31_bc75__testmultiplegenomes.RAST.CDS.788).
- H2O + 2-Acyl-sn-glycero-3-phosphoglycerol (n-C12:0) ⇌ H+ + Dodecanoate (n-C12:0) + Glycerophosphoglycerol in the cytosol. Lysophospholipase L2 2 acylglycerophosphoglycerol n C12 0 (EC 3.1.1.5), encoded by (Aliivibrio_sp._A31_bc75__testmultiplegenomes.RAST.CDS.4212 or Aliivibrio_sp._A31_bc75__testmultiplegenomes.RAST.CDS.2765) or (Aliivibrio_sp._A31_bc75__testmultiplegenomes.RAST.CDS.1973 or Aliivibrio_sp._A31_bc75__testmultiplegenomes.RAST.CDS.788).
- H2O + Glycerophosphoglycerol → H+ + Glycerol 3-phosphate + Glycerol in the cytosol. Glycerophosphodiester phosphodiesterase (EC 3.1.4.46), encoded by Aliivibrio_sp._A31_bc75__testmultiplegenomes.RAST.CDS.3000.
- Glycerol 3-phosphate + Myristoyl-ACP (n-C14:0ACP) → ACP + 1-tetradecanoyl-sn-glycerol 3-phosphate in the cytosol. glycerol 3 phosphate acyltransferase C14 0 (EC 2.3.1.15), encoded by Aliivibrio_sp._A31_bc75__testmultiplegenomes.RAST.CDS.2011.
- H+ + Myristoyl-ACP (n-C14:0ACP) + 1-tetradecanoyl-sn-glycerol 3-phosphate → ACP + 1,2-ditetradecanoyl-sn-glycerol 3-phosphate in the cytosol. 1 tetradecanoyl sn glycerol 3 phosphate O acyltransferase n C14 0 (EC 2.3.1.51), encoded by Aliivibrio_sp._A31_bc75__testmultiplegenomes.RAST.CDS.2294.
- ATP + Hexadecanoate (n-C16:0) + ACP → 2 H+ + Diphosphate + AMP + Palmitoyl-ACP (n-C16:0ACP) in the cytosol. palmitate acyl carrier protein ligase (EC 6.2.1.20), encoded by Aliivibrio_sp._A31_bc75__testmultiplegenomes.RAST.CDS.35.
- Palmitoyl-ACP (n-C16:0ACP) + Malonyl-[acyl-carrier protein] → CO2 + ACP + 3ooctdecACP in the cytosol. 3 Oxooctodecanoyl ACP malonyl acyl carrier protein C acyltransferase decarboxylating (EC 2.3.1.0), encoded by Aliivibrio_sp._A31_bc75__testmultiplegenomes.RAST.CDS.2 or Aliivibrio_sp._A31_bc75__testmultiplegenomes.RAST.CDS.2724 or Aliivibrio_sp._A31_bc75__testmultiplegenomes.RAST.CDS.1015 or Aliivibrio_sp._A31_bc75__testmultiplegenomes.RAST.CDS.1028.
- H+ + Nicotinamide adenine dinucleotide phosphate - reduced + 3ooctdecACP ⇌ Nicotinamide adenine dinucleotide phosphate + 3hoctdecACP in the cytosol. 3 Hydroxyoctodecanoyl ACP NADP plus oxidoreductase (EC 1.1.1.0), encoded by Aliivibrio_sp._A31_bc75__testmultiplegenomes.RAST.CDS.2722.
- 3hoctdecACP ⇌ H2O + Trans-octadec-2-enoyl-[acyl-carrier protein] in the cytosol. trans Octodec 2 enoyl ACP hydro lyase (EC 4.2.1.0), encoded by Aliivibrio_sp._A31_bc75__testmultiplegenomes.RAST.CDS.2497.
- (R)-3-Hydroxyoctadecanoyl-[acyl-carrier protein] ⇌ H2O + Trans-octadec-2-enoyl-[acyl-carrier protein] in the cytosol. 3 hydroxyacyl acyl carrier protein dehydratase n C18 0 (EC 4.2.1.61), encoded by Aliivibrio_sp._A31_bc75__testmultiplegenomes.RAST.CDS.2497.
- ATP + ACP + Hexadecenoate (n-C16:1) → 2 H+ + Diphosphate + AMP + Cis-hexadec-9-enoyl-[acyl-carrier protein] (n-C16:1) in the cytosol. acyl acyl carrier protein synthetase n C16 1 (EC 6.2.1.20), encoded by Aliivibrio_sp._A31_bc75__testmultiplegenomes.RAST.CDS.35 or (Aliivibrio_sp._A31_bc75__testmultiplegenomes.RAST.CDS.2723 or Aliivibrio_sp._A31_bc75__testmultiplegenomes.RAST.CDS.1025 or Aliivibrio_sp._A31_bc75__testmultiplegenomes.RAST.CDS.1026).
- 2 H+ + Glycerol 3-phosphate + Cis-hexadec-9-enoyl-[acyl-carrier protein] (n-C16:1) → ACP + 1-hexadec-9-enoyl-sn-glycerol 3-phosphate in the cytosol. glycerol 3 phosphate acyltransferase C16 1 (EC 2.3.1.15), encoded by Aliivibrio_sp._A31_bc75__testmultiplegenomes.RAST.CDS.2011.
- H2O + 1-hexadec-9-enoyl-sn-glycerol 3-phosphate ⇌ 2 H+ + Glycerol 3-phosphate + Hexadecenoate (n-C16:1) in the cytosol. Lysophospholipase L1 2 acylglycerophosphotidate n C16 1 periplasm (EC 3.1.1.5), encoded by (Aliivibrio_sp._A31_bc75__testmultiplegenomes.RAST.CDS.4212 or Aliivibrio_sp._A31_bc75__testmultiplegenomes.RAST.CDS.2765) or (Aliivibrio_sp._A31_bc75__testmultiplegenomes.RAST.CDS.788 or Aliivibrio_sp._A31_bc75__testmultiplegenomes.RAST.CDS.1973).
- 2 H+ + Glycerol 3-phosphate + Palmitoyl-ACP (n-C16:0ACP) → ACP + 1-hexadecanoyl-sn-glycerol 3-phosphate in the cytosol. glycerol 3 phosphate acyltransferase C16 0 (EC 2.3.1.15), encoded by Aliivibrio_sp._A31_bc75__testmultiplegenomes.RAST.CDS.2011 or (Aliivibrio_sp._A31_bc75__testmultiplegenomes.RAST.CDS.1025 or Aliivibrio_sp._A31_bc75__testmultiplegenomes.RAST.CDS.2723 or Aliivibrio_sp._A31_bc75__testmultiplegenomes.RAST.CDS.1026).
- H2O + 1-hexadecanoyl-sn-glycerol 3-phosphate ⇌ 2 H+ + Glycerol 3-phosphate + Hexadecanoate (n-C16:0) in the cytosol. Lysophospholipase L1 2 acylglycerophosphotidate n C16 0 periplasm (EC 3.1.1.5), encoded by (Aliivibrio_sp._A31_bc75__testmultiplegenomes.RAST.CDS.4212 or Aliivibrio_sp._A31_bc75__testmultiplegenomes.RAST.CDS.2765) or (Aliivibrio_sp._A31_bc75__testmultiplegenomes.RAST.CDS.788 or Aliivibrio_sp._A31_bc75__testmultiplegenomes.RAST.CDS.1973).
- H+ + Glycerol 3-phosphate + Octadecanoyl-ACP (n-C18:0ACP) → ACP + 1-octadecanoyl-sn-glycerol 3-phosphate in the cytosol. glycerol 3 phosphate acyltransferase C18 0 (EC 2.3.1.15), encoded by Aliivibrio_sp._A31_bc75__testmultiplegenomes.RAST.CDS.2011.
- H2O + 1-octadecanoyl-sn-glycerol 3-phosphate ⇌ H+ + Glycerol 3-phosphate + Octadecanoate (n-C18:0) in the cytosol. Lysophospholipase L1 2 acylglycerophosphotidate n C18 0 periplasm (EC 3.1.1.5), encoded by (Aliivibrio_sp._A31_bc75__testmultiplegenomes.RAST.CDS.2765 or Aliivibrio_sp._A31_bc75__testmultiplegenomes.RAST.CDS.4212) or (Aliivibrio_sp._A31_bc75__testmultiplegenomes.RAST.CDS.1973 or Aliivibrio_sp._A31_bc75__testmultiplegenomes.RAST.CDS.788).
- 2 H+ + Glycerol 3-phosphate + Cis-octadec-11-enoyl-[acyl-carrier protein] (n-C18:1) → ACP + 1-octadec-11-enoyl-sn-glycerol 3-phosphate in the cytosol. glycerol 3 phosphate acyltransferase C18 1 (EC 2.3.1.15), encoded by Aliivibrio_sp._A31_bc75__testmultiplegenomes.RAST.CDS.2011.
- H+ + 1-octadec-11-enoyl-sn-glycerol 3-phosphate + Cis-octadec-11-enoyl-[acyl-carrier protein] (n-C18:1) → ACP + 1,2-dioctadec-11-enoyl-sn-glycerol 3-phosphate in the cytosol. 1 octadec 7 enoyl sn glycerol 3 phosphate O acyltransferase n C18 1 (EC 2.3.1.51), encoded by Aliivibrio_sp._A31_bc75__testmultiplegenomes.RAST.CDS.2294.
- ATP + ACP + Octanoate (n-C8:0) → H+ + Diphosphate + AMP + Octanoyl-ACP (n-C8:0ACP) in the cytosol. RXN 5741c (EC 6.2.1.20, 6.2.1.47), encoded by Aliivibrio_sp._A31_bc75__testmultiplegenomes.RAST.CDS.35.
- ATP + 1,2-Diacyl-sn-glycerol (dioctadec-11-enoyl, n-C18:1) ⇌ ADP + 1,2-dioctadec-11-enoyl-sn-glycerol 3-phosphate in the cytosol. diacylglycerol kinase n C18 1 (EC 2.7.1.107), encoded by Aliivibrio_sp._A31_bc75__testmultiplegenomes.RAST.CDS.2313.
- CTP + 1,2-dioctadec-11-enoyl-sn-glycerol 3-phosphate → H+ + Diphosphate + CDP-1,2-dioctadec-11-enoylglycerol in the cytosol. CDP diacylglycerol synthetase n C18 1 (EC 2.7.7.41), encoded by Aliivibrio_sp._A31_bc75__testmultiplegenomes.RAST.CDS.2491.
- Glycerol 3-phosphate + CDP-1,2-dioctadec-11-enoylglycerol ⇌ CMP + Phosphatidylglycerophosphate (dioctadec-11-enoyl, n-C18:1) in the cytosol. Phosphatidylglycerol synthase n C18 1 (EC 2.7.8.5), encoded by Aliivibrio_sp._A31_bc75__testmultiplegenomes.RAST.CDS.80.
- H2O + Phosphatidylglycerophosphate (dioctadec-11-enoyl, n-C18:1) → H+ + Phosphate + Phosphatidylglycerol (dioctadec-11-enoyl, n-C18:1) in the cytosol. phosphatidylglycerol phosphate phosphatase periplasm n C18 1 (EC 3.1.3.27), encoded by Aliivibrio_sp._A31_bc75__testmultiplegenomes.RAST.CDS.1167 or Aliivibrio_sp._A31_bc75__testmultiplegenomes.RAST.CDS.217.
- L-Serine + CDP-1,2-dioctadec-11-enoylglycerol → 2 H+ + CMP + Phosphatidylserine (dioctadec-11-enoyl, n-C18:1) in the cytosol. Phosphatidylserine syntase n C18 1 (EC 2.7.8.8), encoded by Aliivibrio_sp._A31_bc75__testmultiplegenomes.RAST.CDS.2023.
- 2 H+ + Phosphatidylserine (dioctadec-11-enoyl, n-C18:1) → CO2 + Phosphatidylethanolamine (dioctadec-11-enoyl, n-C18:1) in the cytosol. Phosphatidylserine decarboxylase n C18 1 (EC 4.1.1.65), encoded by Aliivibrio_sp._A31_bc75__testmultiplegenomes.RAST.CDS.2125.
- H2O + 1-octadec-11-enoyl-sn-glycerol 3-phosphate ⇌ 2 H+ + Glycerol 3-phosphate + Octadecenoate (n-C18:1) in the cytosol. Lysophospholipase L1 2 acylglycerophosphotidate n C18 1 periplasm (EC 3.1.1.5), encoded by (Aliivibrio_sp._A31_bc75__testmultiplegenomes.RAST.CDS.4212 or Aliivibrio_sp._A31_bc75__testmultiplegenomes.RAST.CDS.2765) or (Aliivibrio_sp._A31_bc75__testmultiplegenomes.RAST.CDS.1973 or Aliivibrio_sp._A31_bc75__testmultiplegenomes.RAST.CDS.788).
- Glycerol 3-phosphate + Menaquinone 8 → Dihydroxyacetone phosphate + Menaquinol 8 in the cytosol. glycerol 3 phosphate dehydrogenase menaquinone 8 (EC 1.1.99.5), encoded by Aliivibrio_sp._A31_bc75__testmultiplegenomes.RAST.CDS.3026 or (Aliivibrio_sp._A31_bc75__testmultiplegenomes.RAST.CDS.3031 and (Aliivibrio_sp._A31_bc75__testmultiplegenomes.RAST.CDS.3032 or Aliivibrio_sp._A31_bc75__testmultiplegenomes.RAST.CDS.3033)).
- H2O + Dihydroxyacetone phosphate → Phosphate + Dihydroxyacetone in the cytosol. Glycerone phosphate phosphohydrolase (EC 3.1.3.1, 3.1.3.2), encoded by Aliivibrio_sp._A31_bc75__testmultiplegenomes.RAST.CDS.371 or Aliivibrio_sp._A31_bc75__testmultiplegenomes.RAST.CDS.370 or Aliivibrio_sp._A31_bc75__testmultiplegenomes.RAST.CDS.769.
- Menaquinol 8 + Dimethyl sulfoxide ⇌ H2O + Menaquinone 8 + Dimethyl sulfide in the cytosol. Dimethyl sulfoxide reductase Menaquinol 8, encoded by Aliivibrio_sp._A31_bc75__testmultiplegenomes.RAST.CDS.2887 or Aliivibrio_sp._A31_bc75__testmultiplegenomes.RAST.CDS.2889 or Aliivibrio_sp._A31_bc75__testmultiplegenomes.RAST.CDS.2888.
- 2-Demethylmenaquinol 8 + Dimethyl sulfoxide ⇌ H2O + Dimethyl sulfide + 2-Demethylmenaquinone 8 in the cytosol. Dimethyl sulfoxide reductase Demethylmenaquinol 8, encoded by Aliivibrio_sp._A31_bc75__testmultiplegenomes.RAST.CDS.2887 or Aliivibrio_sp._A31_bc75__testmultiplegenomes.RAST.CDS.2889 or Aliivibrio_sp._A31_bc75__testmultiplegenomes.RAST.CDS.2888.
- Fumarate + 2-Demethylmenaquinol 8 ⇌ Succinate + 2-Demethylmenaquinone 8 in the cytosol. fumarate reductase (EC 1.3.99.1), encoded by Aliivibrio_sp._A31_bc75__testmultiplegenomes.RAST.CDS.2120 and Aliivibrio_sp._A31_bc75__testmultiplegenomes.RAST.CDS.1054 and Aliivibrio_sp._A31_bc75__testmultiplegenomes.RAST.CDS.1053 and Aliivibrio_sp._A31_bc75__testmultiplegenomes.RAST.CDS.2119.
- H+ + Nicotinamide adenine dinucleotide - reduced + 2-Demethylmenaquinone 8 → Nicotinamide adenine dinucleotide + 2-Demethylmenaquinol 8 in the cytosol. quinone reductase (EC 1.6.5.2, 1.6.5.3), encoded by Aliivibrio_sp._A31_bc75__testmultiplegenomes.RAST.CDS.2089 or Aliivibrio_sp._A31_bc75__testmultiplegenomes.RAST.CDS.707.
- H+ + 2-Demethylmenaquinol 8 + Trimethylamine N-oxide ⇌ H2O + 2-Demethylmenaquinone 8 + Trimethylamine in the cytosol. Trimethylamine N oxide reductase demethylmenaquinol 8, encoded by Aliivibrio_sp._A31_bc75__testmultiplegenomes.RAST.CDS.2887 or Aliivibrio_sp._A31_bc75__testmultiplegenomes.RAST.CDS.2889 or Aliivibrio_sp._A31_bc75__testmultiplegenomes.RAST.CDS.2888.
- H+ + Menaquinol 8 + Trimethylamine N-oxide ⇌ H2O + Menaquinone 8 + Trimethylamine in the cytosol. Trimethylamine N oxide reductase menaquinol 8, encoded by Aliivibrio_sp._A31_bc75__testmultiplegenomes.RAST.CDS.4012 or Aliivibrio_sp._A31_bc75__testmultiplegenomes.RAST.CDS.3080 or Aliivibrio_sp._A31_bc75__testmultiplegenomes.RAST.CDS.3079 or Aliivibrio_sp._A31_bc75__testmultiplegenomes.RAST.CDS.4013.
- dhor_S + Menaquinone 8 → Orotate + Menaquinol 8 in the cytosol. dihydroorotic acid menaquinone 8 (EC 1.3.3.1), encoded by Aliivibrio_sp._A31_bc75__testmultiplegenomes.RAST.CDS.525.
- Fumarate + Menaquinol 8 ⇌ Succinate + Menaquinone 8 in the cytosol. fumarate reductase (EC 1.3.99.1), encoded by Aliivibrio_sp._A31_bc75__testmultiplegenomes.RAST.CDS.2120 and Aliivibrio_sp._A31_bc75__testmultiplegenomes.RAST.CDS.1053 and Aliivibrio_sp._A31_bc75__testmultiplegenomes.RAST.CDS.1054 and Aliivibrio_sp._A31_bc75__testmultiplegenomes.RAST.CDS.2119.
- H+ + Nicotinamide adenine dinucleotide - reduced + Menaquinone 8 → Nicotinamide adenine dinucleotide + Menaquinol 8 in the cytosol. NADH dehydrogenase menaquinone 8 0 protons (EC 1.6.5.3), encoded by Aliivibrio_sp._A31_bc75__testmultiplegenomes.RAST.CDS.707 or Aliivibrio_sp._A31_bc75__testmultiplegenomes.RAST.CDS.2089.
- H+ + Succinate + L-Cystathionine ⇌ L-Cysteine + O-Succinyl-L-homoserine in the cytosol. R02508 (EC 2.5.1.48), encoded by Aliivibrio_sp._A31_bc75__testmultiplegenomes.RAST.CDS.2193.
- H2O + glycys ⇌ Glycine + L-Cysteine in the cytosol. Gly Cys aminopeptidase (EC 3.4.11.2), encoded by Aliivibrio_sp._A31_bc75__testmultiplegenomes.RAST.CDS.2485 or Aliivibrio_sp._A31_bc75__testmultiplegenomes.RAST.CDS.267 or Aliivibrio_sp._A31_bc75__testmultiplegenomes.RAST.CDS.528 or (Aliivibrio_sp._A31_bc75__testmultiplegenomes.RAST.CDS.2305 or Aliivibrio_sp._A31_bc75__testmultiplegenomes.RAST.CDS.2639) or Aliivibrio_sp._A31_bc75__testmultiplegenomes.RAST.CDS.267 or Aliivibrio_sp._A31_bc75__testmultiplegenomes.RAST.CDS.1266.
- H2O + L glycinylglutamate ⇌ L-Glutamate + Glycine in the cytosol. methionyl aminopeptidase, encoded by Aliivibrio_sp._A31_bc75__testmultiplegenomes.RAST.CDS.2485 or Aliivibrio_sp._A31_bc75__testmultiplegenomes.RAST.CDS.267 or Aliivibrio_sp._A31_bc75__testmultiplegenomes.RAST.CDS.528 or (Aliivibrio_sp._A31_bc75__testmultiplegenomes.RAST.CDS.2639 or Aliivibrio_sp._A31_bc75__testmultiplegenomes.RAST.CDS.2305) or Aliivibrio_sp._A31_bc75__testmultiplegenomes.RAST.CDS.267 or Aliivibrio_sp._A31_bc75__testmultiplegenomes.RAST.CDS.1266.
- ATP + L-Glutamate + 10-Formyltetrahydrofolate → H+ + ADP + Phosphate + 10-Formyltetrahydrofolyl L-glutamate in the cytosol. 10 Formyltetrahydrofolate L glutamate ligase ADP forming (EC 6.3.2.12, 6.3.2.17), encoded by Aliivibrio_sp._A31_bc75__testmultiplegenomes.RAST.CDS.8 and Aliivibrio_sp._A31_bc75__testmultiplegenomes.RAST.CDS.8.
- H+ + L-Glutamate + L-3-Cyanoalanine → H2O + CO2 + Gamma-Glutamyl-3-aminopropiononitrile in the cytosol. gamma glutamyltranspeptidase family protein (EC 2.3.2.2), encoded by Aliivibrio_sp._A31_bc75__testmultiplegenomes.RAST.CDS.4102.
- H2O + alaglu ⇌ L-Glutamate + L-Alanine in the cytosol. methionyl aminopeptidase, encoded by Aliivibrio_sp._A31_bc75__testmultiplegenomes.RAST.CDS.2485 or Aliivibrio_sp._A31_bc75__testmultiplegenomes.RAST.CDS.267 or Aliivibrio_sp._A31_bc75__testmultiplegenomes.RAST.CDS.528 or (Aliivibrio_sp._A31_bc75__testmultiplegenomes.RAST.CDS.2639 or Aliivibrio_sp._A31_bc75__testmultiplegenomes.RAST.CDS.2305) or Aliivibrio_sp._A31_bc75__testmultiplegenomes.RAST.CDS.267 or Aliivibrio_sp._A31_bc75__testmultiplegenomes.RAST.CDS.1266.